Murein Recycling in an organism or community that the file does not name
Subsystem of JB_bin_2_pep (JianfengLiu1/Biohydrogen_GEMs_iMeta), a genome-scale metabolic model of an organism or community that the file does not name. It holds 15 reactions and 2 genes.
The model file names no subsystems; reactions are grouped by the subsystem or pathway that their identifiers have in BiGG, VMH, KEGG or MetaCyc, so a group may be only a fragment of its pathway.

1. Tetrapeptide (LalaDgluMdapDala) transport via ABC system (periplasm) (4PEPTabcpp)
   L-alanine-D-glutamate-meso-2,6-diaminoheptanedioate-D-alanine [periplasm] + ATP [cytosol] + H2O [cytosol] → L-alanine-D-glutamate-meso-2,6-diaminoheptanedioate-D-alanine [cytosol] + ADP [cytosol] + H+ [cytosol] + Phosphate [cytosol]

2. Tetrapeptide L,D-carboxypeptidase (4PCP)
   L-alanine-D-glutamate-meso-2,6-diaminoheptanedioate-D-alanine + H2O → L-alanine-D-glutamate-meso-2,6-diaminoheptanedioate + D-Alanine  (cytosol)
   Genes: JB_bin_2_GM000020

3. UDP-N-acetylmuramate:L-alanyl-gamma-D-glutamyl-meso-diaminopimelate ligase (UM3PL)
   L-alanine-D-glutamate-meso-2,6-diaminoheptanedioate + ATP + UDP-N-acetylmuramate → ADP + H+ + Phosphate + UDP-N-acetylmuramoyl-L-alanyl-D-gamma-glutamyl-meso-2,6-diaminopimelate  (cytosol)

4. D-alanine-D-alanine dipeptidase (ALAALAD), EC 3.4.13.22
   D-Alanyl-D-alanine + H2O → 2 D-Alanine  (cytosol)
   Genes: JB_bin_2_GM000194

5. Murein D,D-endopeptidase (murein4px4p) (periplasm) (MDDEP1pp)
   H2O + Two disacharide linked murein units, tetrapeptide corsslinked tetrapeptide (A2pm->D-ala) (middle of chain) → Two linked disacharide tetrapeptide murein units (uncrosslinked, middle of chain)  (periplasm)

6. Murein lytic transglycosylase (murein4p4p) (periplasm) (MLTGY1pp)
   Two linked disacharide tetrapeptide murein units (uncrosslinked, middle of chain) → 2 N-Acetyl-D-glucosamine(anhydrous)N-Acetylmuramyl-tetrapeptide  (periplasm)

7. GlcNAc-anhMurNAc tetrapeptide transport in via proton symport (periplasm) (AGM4Pt2pp)
   N-Acetyl-D-glucosamine(anhydrous)N-Acetylmuramyl-tetrapeptide [periplasm] + H+ [periplasm] → N-Acetyl-D-glucosamine(anhydrous)N-Acetylmuramyl-tetrapeptide [cytosol] + H+ [cytosol]

8. N-Acetyl-D-glucosamine(anhydrous)N-Acetylmuramyl-tetrapeptide L,D-carboxypeptidase (AGM4PCP)
   N-Acetyl-D-glucosamine(anhydrous)N-Acetylmuramyl-tetrapeptide + H2O → D-Alanine + N-Acetyl-D-glucosamine(anhydrous)N-Acetylmuramyl-tripeptide  (cytosol)
   Genes: JB_bin_2_GM000020

9. N-Acetyl-D-glucosamine(anhydrous)N-Acetylmuramyl-tripeptide amidase (AGM3PA)
   N-Acetyl-D-glucosamine(anhydrous)N-Acetylmuramyl-tripeptide + H2O → L-alanine-D-glutamate-meso-2,6-diaminoheptanedioate + N-Acetyl-D-glucosamine(anhydrous)N-Acetylmuramic acid  (cytosol)

10. N-Acetyl-D-glucosamine(anhydrous)N-Acetylmuramyl beta -1,4-N-acetylglucosaminidase (AGMH)
   N-Acetyl-D-glucosamine(anhydrous)N-Acetylmuramic acid + H2O → N-Acetyl-D-glucosamine + 1,6-anhydrous-N-Acetylmuramate  (cytosol)

11. N-acetylglucosamine kinase (ACGAMK), EC 2.7.1.59
   N-Acetyl-D-glucosamine + ATP → N-Acetyl-D-glucosamine 6-phosphate + ADP + H+  (cytosol)

12. 1,6-anhydrous-N-Acetylmuramate kinase (ANHMK)
   1,6-anhydrous-N-Acetylmuramate + ATP + H2O → N-acetylmuramate 6-phosphate + ADP + H+  (cytosol)

13. N-Acetyl-D-glucosamine(anhydrous)N-Acetylmuramyl-tetrapeptide beta -1,4-N-acetylglucosaminidase (AGM4PH)
   N-Acetyl-D-glucosamine(anhydrous)N-Acetylmuramyl-tetrapeptide + H2O → N-Acetyl-D-glucosamine + 1,6-anhydrous-N-Acetylmuramyl-tetrapeptide  (cytosol)

14. Anhydrous-N-Acetylmuramyl-tetrapeptide L,D-carboxypeptidase (AM4PCP)
   1,6-anhydrous-N-Acetylmuramyl-tetrapeptide + H2O → D-Alanine + 1,6-anhydrous-N-Acetylmuramyl-tripeptide  (cytosol)
   Genes: JB_bin_2_GM000020

15. Anhydrous-N-Acetylmuramyl-tripeptide amidase (AM3PA)
   1,6-anhydrous-N-Acetylmuramyl-tripeptide + H2O → L-alanine-D-glutamate-meso-2,6-diaminoheptanedioate + 1,6-anhydrous-N-Acetylmuramate  (cytosol)